Urea cycle in Streptococcus pneumoniae G54
Subsystem of AGORA2 Streptococcus pneumoniae G54, a genome-scale metabolic model of Streptococcus pneumoniae G54, version 2.01. It holds 4 reactions and 3 genes.

reaction | equation | compartment | EC | gene rule | PMID
L-Glutamate 5-Semialdehyde Dehydratase (Spontaneous) | L-Glutamate 5-semialdehyde → 1-Pyrroline-5-carboxylate + H2O + H+ | cytosol | - | - | -
ornithine carbamoyltransferase | Carbamoyl phosphate + Ornithine ⇌ L-citrulline + H+ + phosphate | cytosol | 2.1.3.3 | 512566.5.2139_21.peg | -
Ornithine Decarboxylase | H+ + Ornithine → CO2 + Putrescine | cytosol | 4.1.1.17 | g.1878.peg.1154 | -
Spermidine Synthase | S-Adenosylmethioninamine + Putrescine → 5-Methylthioadenosine + H+ + Spermidine | cytosol | 2.5.1.16 | g.1878.peg.2159 | -

Genes: 512566.5.2139_21.peg, g.1878.peg.1154, g.1878.peg.2159